Pathway: Acarbose and validamycin biosynthesis - Aeromonas hydrophila subsp. hydrophila AL09-71
KEGG pathway ahr00525
Organism: Aeromonas hydrophila subsp. hydrophila AL09-71 (Prokaryotes > Bacteria > other Gammaproteobacteria > Aeromonas)
Genes are placed on KEGG's reference pathway by orthology. The organism may not use every step.
Class: Metabolism > Biosynthesis of other secondary metabolites

Reactions
- D-Glucose 1-phosphate => dTDP-glucose. dTTP + D-Glucose 1-phosphate <=> Diphosphate + dTDP-glucose (R02328, EC 2.7.7.24). Catalysed by glucose-1-phosphate thymidylyltransferase: V428_16020.
- dTDP-glucose => dTDP-4-oxo-6-deoxy-D-glucose. dTDP-glucose <=> dTDP-4-oxo-6-deoxy-D-glucose + H2O (R06513, EC 4.2.1.46). Catalysed by dTDP-glucose 4,6-dehydratase: V428_16095.
